BiGGr 562_50220: Histidine metabolism
Organism: Escherichia coli (genome 562.50220)
8 reactions and 9 genes.
The model file names no subsystems; reactions are grouped by the subsystem or pathway that their identifiers have in BiGG, VMH, KEGG or MetaCyc, so a group may be only a fragment of its pathway.

1. histidinol dehydrogenase, EC 1.1.1.23
   H2O + L-histidinol(1+) + 2 NAD(1-) => 3 hydron + L-histidine zwitterion + 2 NADH(2-)  (cytosol)
   Genes: EKAEDLHP_03381

2. phosphoribosylpyrophosphate synthetase, EC 2.7.6.1
   ATP(4-) + D-ribofuranose 5-phosphate(2-) <=> adenosine 5'-monophosphate(2-) + hydron + 5-O-phosphonato-alpha-D-ribofuranosyl diphosphate(5-)  (cytosol)
   Genes: EKAEDLHP_04226

3. ATP phosphoribosyltransferase, EC 2.4.2.17
   ATP(4-) + 5-O-phosphonato-alpha-D-ribofuranosyl diphosphate(5-) => diphosphate(3-) + 1-(5-phospho-beta-D-ribosyl)-ATP(6-)  (cytosol)
   Genes: EKAEDLHP_03382

4. phosphoribosyl-ATP pyrophosphatase, EC 3.6.1.31
   H2O + 1-(5-phospho-beta-D-ribosyl)-ATP(6-) => hydron + diphosphate(3-) + 1-(5-phosphonato-beta-D-ribosyl)-5'-AMP(4-)  (cytosol)
   Genes: EKAEDLHP_03375

5. 1-(5-phosphoribosyl)-5-[(5-phosphoribosylamino)methylideneamino)imidazole-4-carboxamide isomerase, EC 5.3.1.16
   1-(5-phospho-beta-D-ribosyl)-5-[(5-phospho-beta-D-ribosylamino)methylideneamino]imidazole-4-carboxamide(4-) <=> 5-[(5-phospho-1-deoxy-D-ribulos-1-ylimino)methylamino]-1-(5-phospho-beta-D-ribosyl)imidazole-4-carboxamide(4-)  (cytosol)
   Genes: EKAEDLHP_03377

6. Imidazole-glycerol-3-phosphate synthase, EC 2.4.2.-, 4.1.3.-, 4.3.2.
   L-glutamine + 5-[(5-phospho-1-deoxy-D-ribulos-1-ylimino)methylamino]-1-(5-phospho-beta-D-ribosyl)imidazole-4-carboxamide(4-) => 5-amino-1-(5-phospho-D-ribosyl)imidazole-4-carboxamide(2-) + D-erythro-1-(imidazol-4-yl)glycerol 3-phosphate(2-) + L-glutamate(1-) + hydron  (cytosol)
   Genes: EKAEDLHP_03378 and EKAEDLHP_03376

7. imidazoleglycerol-phosphate dehydratase, EC 4.2.1.19
   D-erythro-1-(imidazol-4-yl)glycerol 3-phosphate(2-) => H2O + 3-(imidazol-4-yl)-2-oxopropyl phosphate(2-)  (cytosol)
   Genes: EKAEDLHP_03379

8. histidinol-phosphate transaminase, EC 2.6.1.9
   L-glutamate(1-) + 3-(imidazol-4-yl)-2-oxopropyl phosphate(2-) => 2-oxoglutarate(2-) + L-histidinol phosphate(1-)  (cytosol)
   Genes: EKAEDLHP_03380